# Cardiolipin Biosynthesis CL(20:2(11Z,14Z)/14:0/20:2(11Z,14Z)/16:1(9Z)) (PW312910)

Organism: Mus musculus
Category: Metabolic
Propagated by homology from PW230666

## Reactions among these elements
1. Dihydroxyacetone phosphate + NADH => Glycerol 3-phosphate + NAD; catalysed by Glycerol-3-phosphate dehydrogenase [NAD(+)], cytoplasmic (Gpd1)
2. Eicosadienoyl-CoA + Glycerol 3-phosphate => Coenzyme A + LysoPA(20:2(11Z,14Z)/0:0); catalysed by Glycerol-3-phosphate acyltransferase (Gpam)

## Proteins
Glycerol-3-phosphate dehydrogenase [NAD(+)], cytoplasmic (Gpd1, P13707); Glycerol-3-phosphate dehydrogenase [NAD(+)], cytoplasmic (Gpd1, Q5DTS5); 1-Acyl-sn-glycerol-3-phosphate acyltransferase epsilon (Agpat5, Q9D1E8); 1-acyl-sn-glycerol-3-phosphate acyltransferase epsilon (Agpat5, Q8CGN6); Phosphatidate cytidylyltransferase 2 (Cds2, Q99L43); Phosphatidate cytidylyltransferase 2 (Cds2, Q6NSU1); CDP-diacylglycerol--glycerol-3-phosphate 3-phosphatidyltransferase, mitochondrial (Pgs1, Q8BHF7); CDP-diacylglycerol--glycerol-3-phosphate 3-phosphatidyltransferase, mitochondrial (Pgs1, Q8R4R7); Phosphatidylglycerophosphatase and protein-tyrosine phosphatase 1 (Ptpmt1, Q66GT5); Phosphatidylglycerophosphatase and protein-tyrosine phosphatase 1 (Ptpmt1, Q9D622); Glycerol-3-phosphate acyltransferase; Cardiolipin synthase

## Genes in the diagram
Gpam, Crls1

## Metabolites
Coenzyme A; Cytidine monophosphate; Cytidine triphosphate; Dihydroxyacetone phosphate; Eicosadienoyl-CoA; Glycerol 3-phosphate; Hydrogen Ion; LysoPA(20:2(11Z,14Z)/0:0); NAD; NADH; PA(20:2(11Z,14Z)/14:0); PG(16:0/16:0); Phosphate; Pyrophosphate; Tetradecanoyl-CoA ; Water

## Summary
Cardiolipin (CL) is an important component of the inner mitochondrial membrane where it constitutes about 20% of the total lipid composition. It is essential for the optimal function of numerous enzymes that are involved in mitochondrial energy metabolism (Wikipedia). Cardiolipin biosynthesis occurs mainly in the mitochondria, but there also exists an alternative synthesis route for CDP-diacylglycerol that takes place in the endoplasmic reticulum. This second route may supplement this pathway. All membrane-localized enzymes are coloured dark green in the image. First, dihydroxyacetone phosphate (or glycerone phosphate) from glycolysis is used by the cytosolic enzyme glycerol-3-phosphate dehydrogenase [NAD(+)] to synthesize sn-glycerol 3-phosphate. Second, the mitochondrial outer membrane enzyme glycerol-3-phosphate acyltransferase esterifies an acyl-group to the sn-1 position of sn-glycerol 3-phosphate to form 1-acyl-sn-glycerol 3-phosphate (lysophosphatidic acid or LPA). Third, the enzyme 1-acyl-sn-glycerol-3-phosphate acyltransferase converts LPA into phosphatidic acid (PA or 1,2-diacyl-sn-glycerol 3-phosphate) by esterifying an acyl-group to the sn-2 position of the glycerol backbone. PA is then transferred to the inner mitochondrial membrane to continue cardiolipin synthesis. Fourth, magnesium-dependent phosphatidate cytidylyltransferase catalyzes the conversion of PA into CDP-diacylglycerol. Fifth, CDP-diacylglycerol--glycerol-3-phosphate 3-phosphatidyltransferase synthesizes phosphatidylglycerophosphate (PGP). Sixth, phosphatidylglycerophosphatase and protein-tyrosine phosphatase dephosphorylates PGP to form phosphatidylglycerol (PG). Last, cardiolipin synthase catalyzes the synthesis of cardiolipin by transferring a phosphatidyl group from a second CDP-diacylglycerol to PG. It requires a divalent metal cation cofactor.